Lactobacillus crispatus strain UMNLC5 (Tjmoutinho/Lactobacillus): Naphthalene degradation
Organism: Lactobacillus crispatus
7 reactions and 2 genes.
The model file names no subsystems; reactions are grouped by the subsystem or pathway that their identifiers have in BiGG, VMH, KEGG or MetaCyc, so a group may be only a fragment of its pathway.

reaction | equation | compartment | EC | gene rule | PMID
rxn04723_c: rxn04723 | H2O + NAD + 3-Methylsalicylaldehyde ⇌ NADH + 2 H+ + 3-Methylsalicylate | cytosol | 1.2.1.- | 47770__SBML_DOTISBML_DOT__peg_._1313 | -
rxn04736_c: (2-naphthyl)methanol:NAD+ oxidoreductase | NAD + (2-Naphthyl)methanol ⇌ NADH + H+ + 2-Naphthaldehyde | cytosol | 1.1.1.1 | 47770__SBML_DOTISBML_DOT__peg_._444 | -
rxn04737_c: rxn04737 | H2O + NAD + 2-Naphthaldehyde ⇌ NADH + 2 H+ + 2-Naphthoic acid | cytosol | 1.2.1.- | 47770__SBML_DOTISBML_DOT__peg_._1313 | -
rxn02107_c: salicylaldehyde:NAD+ oxidoreductase | H2O + NAD + Salicylaldehyde ⇌ NADH + 2 H+ + SALC | cytosol | 1.2.1.-, 1.2.1.65 | 47770__SBML_DOTISBML_DOT__peg_._1313 | -
rxn04726_c: 1-hydroxymethylnaphthalene:NAD+ oxidoreductase | NAD + 1-Naphthalenemethanol ⇌ NADH + H+ + 1-Naphthaldehyde | cytosol | 1.1.1.1 | 47770__SBML_DOTISBML_DOT__peg_._444 | -
rxn04727_c: rxn04727 | H2O + NAD + 1-Naphthaldehyde ⇌ NADH + 2 H+ + 1-Naphthoic acid | cytosol | 1.2.1.- | 47770__SBML_DOTISBML_DOT__peg_._1313 | -
rxn04744_c: rxn04744 | H2O + NAD + 4-Hydroxymethylsalicylaldehyde ⇌ NADH + 2 H+ + 4-Hydroxymethylsalicylate | cytosol | 1.2.1.- | 47770__SBML_DOTISBML_DOT__peg_._1313 | -

Genes: 47770__SBML_DOTISBML_DOT__peg_._1313, 47770__SBML_DOTISBML_DOT__peg_._444